AGORA2 Escherichia coli p0305293 4: Sulfur metabolism
Organism: Escherichia coli p0305293 4
8 reactions and 10 genes.

reaction | equation | compartment | EC | gene rule | PMID
Adenosine phosphosulfate reductase (Menaquinol) | Menaquinol 8 + Phosphoadenosine phosphosulfate -> 2 H+ + Menaquinone 8 + adenosine 3,5-bismonophosphate(4-) + Sulfite | cytosol | 1.8.4.8 | 1116092.3.3297_12.peg | -
sulfite reductase (NADPH2) | 5 H+ + 3 NADPH + Sulfite -> 3 H2O + Hydrogen sulfide + 3 NADP+ | cytosol | 1.8.1.2 | 1116092.3.3298_14.peg or 1116092.3.3299_15.peg | -
Thiosulfate Sulfurtransferase | hydrogen cyanide + thiosulfate(2-) <-> H+ + Sulfite + thiocyanate | cytosol | 2.8.1.1 | ECP03052934_RS20580 | -
Sulfate adenyltransferase | ATP + GTP + H2O + sulfate -> 5-adenylyl sulfate(2-) + GDP + phosphate + Diphosphate | cytosol | 2.7.7.4 | ECP03052934_RS16850 and ECP03052934_RS16855 | -
Taurine dioxygenase | 2-Oxoglutarate + O2 + Taurine -> Aminoacetaldehyde + CO2 + H+ + Sulfite + Succinate | cytosol | 1.14.11.17 | ECP03052934_RS03905 | -
FMN-dependent monooxygenase taurine | Reduced FMN + O2 + Taurine -> Aminoacetaldehyde + FMN + H2O + H+ + Sulfite | cytosol | - | ECP03052934_RS07155 | -
AMP,sulfite:thioredoxin-disulfide oxidoreductase(adenosine-5-phosphosulfate-forming) | H2O + Phosphoadenosine phosphosulfate + Reduced thioredoxin -> AMP + 2 H+ + phosphate + Sulfite + Oxidized thioredoxin | cytosol | 1.8.4.10 | unknown gene and ECP03052934_RS16910 | -
Thioredoxin reductase (EC 1.8.1.9) | H+ + NADPH + Oxidized thioredoxin <-> NADP+ + Reduced thioredoxin | cytosol | 1.8.1.9 | ECP03052934_RS06915 | -